KBase model GCF_000092365.1: Cysteine and methionine metabolism
Organism: Arcanobacterium haemolyticum DSM 20595
7 reactions and 6 genes.
The model file names no subsystems; reactions are grouped by the subsystem or pathway that their identifiers have in BiGG, VMH, KEGG or MetaCyc, so a group may be only a fragment of its pathway.

1. acetyl-CoA:L-serine O-acetyltransferase (rxn00423_c0), EC 2.3.1.30
   Acetyl-CoA + L-Serine → CoA + O-Acetyl-L-serine  (cytosol)
   Genes: ARCH_RS02435

2. O3-acetyl-L-serine:hydrogen-sulfide 2-amino-2-carboxyethyltransferase (rxn00649_c0), EC 2.5.1.47, 2.5.1.65
   H2S + O-Acetyl-L-serine → Acetate + L-Cysteine  (cytosol)
   Genes: ARCH_RS02440

3. 5-Methyltetrahydrofolate:L-homocysteine S-methyltransferase (rxn00693_c0), EC 2.1.1.13
   Homocysteine + 5-Methyltetrahydrofolate → L-Methionine + Tetrahydrofolate  (cytosol)

4. ATP:L-methionine S-adenosyltransferase (rxn00126_c0), EC 2.5.1.6
   H2O + ATP + L-Methionine → Phosphate + PPi + S-Adenosyl-L-methionine + H+  (cytosol)
   Genes: ARCH_RS04350 and ARCH_RS02640

5. S-adenosyl-L-methionine carboxy-lyase [(5-deoxy-5-adenosyl)(3-aminopropyl)methylsulfonium-forming] (rxn00127_c0), EC 4.1.1.50
   S-Adenosyl-L-methionine + H+ → CO2 + S-Adenosylmethioninamine  (cytosol)

6. S-Adenosylmethioninamine:putrescine 3-aminopropyltransferase (rxn01406_c0), EC 2.5.1.16
   Putrescine + S-Adenosylmethioninamine → H+ + 5-Methylthioadenosine + Spermidine  (cytosol)
   Genes: ARCH_RS03365

7. L-methionine:oxidized-thioredoxin S-oxidoreductase (rxn06077_c0), EC 1.8.4.13, 1.8.4.14
   H2O + L-Methionine + trdox ⇌ L-Methionine S-oxide + trdrd  (cytosol)
   Genes: ARCH_RS07575